MetaCyc:pyrimidine deoxyribonucleotides de novo biosynthesis I in an organism or community that the file does not name
Subsystem of Model Exported from COBRA Toolbox (emilpaulitz/PCM), a genome-scale metabolic model of an organism or community that the file does not name. It holds 20 reactions and 3 genes.

1. ATP:dTDP phosphotransferase, EC 2.7.4.6
   Adenosine 5-triphosphate + H+, proton + dTDP + 0.0486281 prot_O49203 => Adenosine 5-diphosphate + dTTP  (chloroplast)
   Genes: At4g11010

2. ATP:dTDP phosphotransferase (reversible), EC 2.7.4.6
   Adenosine 5-diphosphate + dTTP + 0.00342846 prot_O49203 => Adenosine 5-triphosphate + H+, proton + dTDP  (chloroplast)
   Genes: At4g11010

3. ATP:dTDP phosphotransferase, EC 2.7.4.6
   Adenosine 5-triphosphate + H+, proton + dTDP + 0.0487018 prot_Q8LAH8 => Adenosine 5-diphosphate + dTTP  (chloroplast)
   Genes: At4g23900

4. ATP:dTDP phosphotransferase (reversible), EC 2.7.4.6
   Adenosine 5-diphosphate + dTTP + 0.00343365 prot_Q8LAH8 => Adenosine 5-triphosphate + H+, proton + dTDP  (chloroplast)
   Genes: At4g23900

5. ATP:dTDP phosphotransferase, EC 2.7.4.6
   Adenosine 5-triphosphate + H+, proton + dTDP + 0.0482804 prot_O64903 => Adenosine 5-diphosphate + dTTP  (chloroplast)
   Genes: At5g63310

6. ATP:dTDP phosphotransferase (reversible), EC 2.7.4.6
   Adenosine 5-diphosphate + dTTP + 0.00340394 prot_O64903 => Adenosine 5-triphosphate + H+, proton + dTDP  (chloroplast)
   Genes: At5g63310

7. ATP:dTMP phosphotransferase, EC 2.7.4.12, 2.7.4.9
   Adenosine 5-triphosphate + H+, proton + dTMP + 0.44804 prot_standard => Adenosine 5-diphosphate + dTDP  (chloroplast)
   Note: Imported from aragem model, gpr from Uniprot

8. ATP:dCDP phosphotransferase (reversible), EC 2.7.4.6
   Adenosine 5-diphosphate + dCTP + 0.00342846 prot_O49203 => Adenosine 5-triphosphate + H+, proton + dCDP  (chloroplast)
   Genes: At4g11010

9. ATP:dCDP phosphotransferase, EC 2.7.4.6
   Adenosine 5-triphosphate + H+, proton + dCDP + 0.0674371 prot_O49203 => Adenosine 5-diphosphate + dCTP  (chloroplast)
   Genes: At4g11010

10. ATP:dCDP phosphotransferase (reversible), EC 2.7.4.6
   Adenosine 5-diphosphate + dCTP + 0.00343365 prot_Q8LAH8 => Adenosine 5-triphosphate + H+, proton + dCDP  (chloroplast)
   Genes: At4g23900

11. ATP:dCDP phosphotransferase, EC 2.7.4.6
   Adenosine 5-triphosphate + H+, proton + dCDP + 0.0675393 prot_Q8LAH8 => Adenosine 5-diphosphate + dCTP  (chloroplast)
   Genes: At4g23900

12. ATP:dCDP phosphotransferase (reversible), EC 2.7.4.6
   Adenosine 5-diphosphate + dCTP + 0.00340394 prot_O64903 => Adenosine 5-triphosphate + H+, proton + dCDP  (chloroplast)
   Genes: At5g63310

13. ATP:dCDP phosphotransferase, EC 2.7.4.6
   Adenosine 5-triphosphate + H+, proton + dCDP + 0.0669549 prot_O64903 => Adenosine 5-diphosphate + dCTP  (chloroplast)
   Genes: At5g63310

14. ATP:dUDP phosphotransferase (reversible), EC 2.7.4.6
   Adenosine 5-diphosphate + dUTP + 0.00342846 prot_O49203 => Adenosine 5-triphosphate + dUDP  (chloroplast)
   Genes: At4g11010

15. ATP:dUDP phosphotransferase, EC 2.7.4.6
   Adenosine 5-triphosphate + dUDP + 0.00342846 prot_O49203 => Adenosine 5-diphosphate + dUTP  (chloroplast)
   Genes: At4g11010

16. ATP:dUDP phosphotransferase (reversible), EC 2.7.4.6
   Adenosine 5-diphosphate + dUTP + 0.00343365 prot_Q8LAH8 => Adenosine 5-triphosphate + dUDP  (chloroplast)
   Genes: At4g23900

17. ATP:dUDP phosphotransferase, EC 2.7.4.6
   Adenosine 5-triphosphate + dUDP + 0.00343365 prot_Q8LAH8 => Adenosine 5-diphosphate + dUTP  (chloroplast)
   Genes: At4g23900

18. ATP:dUDP phosphotransferase (reversible), EC 2.7.4.6
   Adenosine 5-diphosphate + dUTP + 0.00340394 prot_O64903 => Adenosine 5-triphosphate + dUDP  (chloroplast)
   Genes: At5g63310

19. ATP:dUDP phosphotransferase, EC 2.7.4.6
   Adenosine 5-triphosphate + dUDP + 0.00340394 prot_O64903 => Adenosine 5-diphosphate + dUTP  (chloroplast)
   Genes: At5g63310

20. dUTP nucleotidohydrolase, EC 3.6.1.23
   H2O, water + H+, proton + dUTP + 0.44804 prot_standard => Diphosphate, Pyrophosphate + dUMP  (chloroplast)
   Note: Evidence and GPR from Uniprot or BRENDA

Genes: At4g11010, At4g23900, At5g63310